suberin monomers biosynthesis in Akkermansia muciniphila
Subsystem of YL44 (AGStecher/OMM12-Resource), a genome-scale metabolic model of Akkermansia muciniphila. It holds 47 reactions.

1. Butanoate:CoA ligase (AMP-forming), EC 6.2.1.3
   ATP + CoA + Butyrate → PPi + H+ + AMP + Butyryl-CoA  (cytosol)
   KEGG R01176; MetaNetX MNXR106852

2. FACOAL140(ISO), EC 6.2.1.3
   ATP + CoA + fa1 → PPi + AMP + fa1coa  (cytosol)

3. FACOAL150(anteiso), EC 6.2.1.3
   ATP + CoA + fa4 → PPi + AMP + fa4coa  (cytosol)

4. FACOAL150(ISO), EC 6.2.1.3
   ATP + CoA + fa3 → PPi + AMP + fa3coa  (cytosol)

5. FACOAL160(ISO), EC 6.2.1.3
   ATP + CoA + fa6 → PPi + AMP + fa6coa  (cytosol)

6. FACOAL170(anteiso), EC 6.2.1.3
   ATP + CoA + fa12 → PPi + AMP + fa12coa  (cytosol)

7. FACOAL170(ISO), EC 6.2.1.3
   ATP + CoA + fa11 → PPi + AMP + fa11coa  (cytosol)

8. fatty-acid-CoA ligase (decanoate transport via vectoral Co-A coupling), EC 6.2.1.3
   ATP [cytosol] + CoA [cytosol] + H+ [extracellular space] + Decanoate [extracellular space] → PPi [cytosol] + 2 H+ [cytosol] + AMP [cytosol] + Decanoyl-CoA [cytosol]

9. decanoyl-CoA hydrolase, EC 3.1.2.2
   H2O + Decanoyl-CoA → H+ + CoA + Decanoate  (cytosol)
   MetaNetX MNXR122908

10. fatty-acid--CoA ligase (decanoate), peroxisomal, EC 6.2.1.3
   ATP + CoA + Decanoate → PPi + H+ + AMP + Decanoyl-CoA  (cytosol)
   MetaNetX MNXR118203

11. fatty-acid-CoA ligase (dodecanoate transport via vectoral Co-A coupling), EC 6.2.1.3
   ATP [cytosol] + CoA [cytosol] + H+ [extracellular space] + ddca [extracellular space] → PPi [cytosol] + 2 H+ [cytosol] + AMP [cytosol] + Lauroyl-CoA [cytosol]

12. lauroyl-CoA hydrolase, EC 3.1.2.2
   H2O + Lauroyl-CoA → H+ + CoA + ddca  (cytosol)
   MetaNetX MNXR122907

13. acyl-coenzyme A ligase, EC 6.2.1.3
   ATP + CoA + ddca → PPi + H+ + AMP + Lauroyl-CoA  (cytosol)
   MetaNetX MNXR120051

14. fatty-acid-CoA ligase (tetradecanoate transport via vectoral Co-A coupling), EC 6.2.1.3
   ATP [cytosol] + CoA [cytosol] + H+ [extracellular space] + Myristic acid [extracellular space] → PPi [cytosol] + 2 H+ [cytosol] + AMP [cytosol] + Myristoyl-CoA [cytosol]

15. myristoyl-CoA hydrolase, EC 3.1.2.2
   H2O + Myristoyl-CoA → H+ + CoA + Myristic acid  (cytosol)
   MetaNetX MNXR122906

16. acyl-coenzyme A ligase, EC 6.2.1.3
   ATP + CoA + Myristic acid → PPi + H+ + AMP + Myristoyl-CoA  (cytosol)

17. fatty-acid-CoA ligase (tetradecenoate transport via vectoral Co-A coupling), EC 6.2.1.3
   ATP [cytosol] + CoA [cytosol] + H+ [extracellular space] + tetradecenoate [extracellular space] → PPi [cytosol] + H+ [cytosol] + AMP [cytosol] + Tetradecenoyl-CoA [cytosol]

18. fatty-acid-CoA ligase (hexadecanoate transport via vectoral Co-A coupling), EC 6.2.1.3
   ATP [cytosol] + CoA [cytosol] + H+ [extracellular space] + Palmitate [extracellular space] → PPi [cytosol] + 2 H+ [cytosol] + AMP [cytosol] + Palmitoyl-CoA [cytosol]

19. Palmitoyl-CoA hydrolase, EC 3.1.2.2
   H2O + Palmitoyl-CoA → H+ + CoA + Palmitate  (cytosol)
   KEGG R01274; MetaNetX MNXR99131

20. Palmitate:CoA ligase (AMP-forming), EC 6.2.1.3
   ATP + CoA + Palmitate → PPi + H+ + AMP + Palmitoyl-CoA  (cytosol)
   KEGG R01280; MetaNetX MNXR99153

21. fatty-acid-CoA ligase (hexadecenoate transport via vectoral Co-A coupling), EC 6.2.1.3
   ATP [cytosol] + CoA [cytosol] + H+ [extracellular space] + hexadecenoate [extracellular space] → PPi [cytosol] + H+ [cytosol] + AMP [cytosol] + Hexadecenoyl-CoA [cytosol]

22. fatty-acid-CoA ligase (octadecanoate transport via vectoral Co-A coupling), EC 6.2.1.3
   ATP [cytosol] + CoA [cytosol] + H+ [extracellular space] + ocdca [extracellular space] → PPi [cytosol] + 2 H+ [cytosol] + AMP [cytosol] + strcoa [cytosol]

23. Stearoyl-CoA hydrolase, EC 3.1.2.2
   H2O + strcoa → H+ + CoA + ocdca  (cytosol)
   KEGG R08174; MetaNetX MNXR99133

24. acyl-coenzyme A ligase, EC 6.2.1.3
   ATP + CoA + ocdca → PPi + H+ + AMP + strcoa  (cytosol)
   MetaNetX MNXR99164

25. fatty-acid-CoA ligase (octadecenoate transport via vectoral Co-A coupling), EC 6.2.1.3
   ATP [cytosol] + CoA [cytosol] + H+ [extracellular space] + octadecenoate [extracellular space] → PPi [cytosol] + H+ [cytosol] + AMP [cytosol] + Octadecenoyl-CoA [cytosol]

26. fatty-acid-CoA ligase (hexanoate transport via vectoral Co-A coupling), EC 6.2.1.3
   ATP [cytosol] + CoA [cytosol] + H+ [extracellular space] + Hexanoate [extracellular space] → PPi [cytosol] + 2 H+ [cytosol] + AMP [cytosol] + Hexanoyl-CoA [cytosol]

27. fatty-acid-CoA ligase (octanoate transport via vectoral Co-A coupling), EC 6.2.1.3
   ATP [cytosol] + CoA [cytosol] + H+ [extracellular space] + octanoate [extracellular space] → PPi [cytosol] + 2 H+ [cytosol] + AMP [cytosol] + Octanoyl-CoA [cytosol]

28. octanoyl-CoA ligase, EC 6.2.1.3
   ATP + CoA + octanoate → PPi + H+ + AMP + Octanoyl-CoA  (cytosol)
   MetaNetX MNXR99205

29. fatty-acid--CoA ligase (octadecynoate), EC 6.2.1.3
   ATP + CoA + octadecynoate → PPi + AMP + Octadecynoyl-CoA  (cytosol)

30. fatty-acid--CoA ligase (Iso-C16:1), EC 6.2.1.3
   ATP + CoA + Fatty acid (Iso-C16:1) ⇌ PPi + H+ + AMP + Iso-C16:1 CoA  (cytosol)

31. fatty-acid--CoA ligase (anteiso-C17:1), EC 6.2.1.3
   ATP + CoA + Fatty acid (Anteiso-C17:1) ⇌ PPi + H+ + AMP + Anteiso-C17:1 CoA  (cytosol)

32. fatty-acid--CoA ligase (Iso-C17:1), EC 6.2.1.3
   ATP + CoA + Fatty acid (Iso-C17:1) ⇌ PPi + H+ + AMP + Iso-C17:1 CoA  (cytosol)

33. fatty-acid--CoA ligase (Iso-C14:0), EC 6.2.1.3
   ATP + CoA + fa1 → PPi + AMP + Iso-C14:0 CoA  (cytosol)

34. fatty-acid--CoA ligase (anteiso-C15:0), EC 6.2.1.3
   ATP + CoA + fa4 → PPi + AMP + Anteiso-C15:0 CoA  (cytosol)

35. fatty-acid--CoA ligase (Iso-C15:0), EC 6.2.1.3
   ATP + CoA + fa3 → PPi + AMP + Iso-C15:0 CoA  (cytosol)

36. fatty-acid--CoA ligase (Iso-C16:0), EC 6.2.1.3
   ATP + CoA + fa6 → PPi + AMP + Iso-C16:0 CoA  (cytosol)

37. fatty-acid--CoA ligase (Iso-C17:0), EC 6.2.1.3
   ATP + CoA + fa11 → PPi + AMP + Iso-C17:0 CoA  (cytosol)

38. Icosanoyl-CoA hydrolase, EC 3.1.2.2
   H2O + Icosanoyl-CoA → 2 H+ + CoA + Arachidic acid  (cytosol)
   KEGG R08175; MetaNetX MNXR111749

39. Oleoyl-CoA hydrolase, EC 3.1.2.2
   H2O + Oleoyl-CoA → H+ + CoA + Oleate  (cytosol)
   KEGG R08176; MetaNetX MNXR111750

40. acyl coa transferase (c18:1(c9)), EC 6.2.1.3
   ATP + CoA + Oleate → PPi + H+ + AMP + cis-octadec-9-enoyl-coa  (cytosol)
   MetaNetX MNXR122919

41. Linoleoyl-CoA hydrolase, EC 3.1.2.2
   H2O + Linoleoyl-CoA → 2 H+ + CoA + Linoleate  (cytosol)
   KEGG R08177; MetaNetX MNXR99136

42. rxn11713, EC 3.1.2.2
   H2O + alpha-Linolenoyl-CoA → 2 H+ + CoA + Linolenate  (cytosol)
   KEGG R08178; MetaNetX MNXR99138

43. rxn11714, EC 3.1.2.2
   H2O + (5Z,8Z,11Z,14Z,17Z)-Icosapentaenoyl-CoA → 2 H+ + CoA + Eicosapentaenoic acid  (cytosol)
   KEGG R08179; MetaNetX MNXR111751

44. rxn11715, EC 3.1.2.2
   H2O + (4Z,7Z,10Z,13Z,16Z,19Z)-Docosahexaenoyl-CoA → 2 H+ + CoA + Docosahexaenoic acid  (cytosol)
   KEGG R08180; MetaNetX MNXR111752

45. rxn11716, EC 3.1.2.2
   H2O + gamma-Linolenoyl-CoA → 2 H+ + CoA + Gamolenic acid  (cytosol)
   KEGG R08181; MetaNetX MNXR111753

46. rxn11717, EC 3.1.2.2
   H2O + 8,11,14-Icosatrienoyl-CoA → 2 H+ + CoA + 8,11,14-Icosatrienoate  (cytosol)
   KEGG R08182; MetaNetX MNXR111754

47. rxn11718, EC 3.1.2.2
   H2O + Arachidonyl-CoA → 2 H+ + CoA + Arachidonate  (cytosol)
   KEGG R08183; MetaNetX MNXR111755